A KEGG organism pathway
Organism: Francisella tularensis subsp. holarctica 425 (Prokaryotes > Bacteria > other Gammaproteobacteria > Francisella)
The steps and any description are KEGG's general ones. This genome's genes are matched to them by orthology.

Reactions
D-Glucose 1-phosphate => dTDP-glucose. dTTP + D-Glucose 1-phosphate <=> Diphosphate + dTDP-glucose (R02328, EC 2.7.7.24). Catalysed by glucose-1-phosphate thymidylyltransferase: rfbA (CH68_652).
dTDP-glucose => dTDP-4-oxo-6-deoxy-D-glucose. dTDP-glucose <=> dTDP-4-oxo-6-deoxy-D-glucose + H2O (R06513, EC 4.2.1.46). Catalysed by dTDP-glucose 4,6-dehydratase: rfbB (CH68_653).

Compounds on the reference map, across all species
D-Glucose 1-phosphate; dTDP-glucose; dTDP-4-amino-4,6-dideoxy-D-glucose; Acarbose; dTDP-4-oxo-6-deoxy-D-glucose; Validamycin A; 2-epi-5-epi-Valiolone; 2-epi-5-epi-Valiolone 7-phosphate; 5-epi-Valiolone 7-phosphate; 5-epi-Valiolone; 2-Keto-5-epi-valiolone; Valienone; Valienone 7-phosphate; Salbostatin; Cetoniacytone A; Validoxylamine A; alpha-D-Sedoheptulopyranose 7-phosphate; Acarbose 7IV-phosphate; 5-epi-Valiolol 7-phosphate; 1-epi-Valienol 7-phosphate; 1,7-Diphospho-1-epi-valienol; NDP-1-epi-valienol 7-phosphate; dTDP-acarviose-7-phosphate; 1-epi-Valienol 1-phosphate; NDP-1-epi-valienol; Salbostatin 6'-phosphate; Validamine 7-phosphate; Validone 7-phosphate; Validoxylamine A 7'-phosphate; 2-Amino-5-epi-valiolone; 2-Aminovalienone; Cetoniacytone B; Validamycin B; Valienol 1-phosphate; GDP-valienol; Valienol 7-phosphate

This pathway is Acarbose and validamycin biosynthesis - Francisella tularensis subsp. holarctica 425.
KEGG pathway ftz00525
Class: Metabolism > Biosynthesis of other secondary metabolites

Related pathways
Pentose phosphate pathway; Amino sugar and nucleotide sugar metabolism
